L-lysine biosynthesis I in an organism or community that the file does not name
Subsystem of output_pathwaytools_CFT073 (PaulineGHG/aucomana), a genome-scale metabolic model of an organism or community that the file does not name. It holds 8 reactions and 10 genes.

reaction | equation | compartment | EC | gene rule | PMID
Aspartate-semialdehyde dehydrogenase | NADP+ + L-aspartate 4-semialdehyde + phosphate <-> L-aspartyl-4-phosphate + NADPH + H+ | cytosol | - | c4220 | -
Lysine-sensitive aspartokinase III | L-aspartate + ATP -> L-aspartyl-4-phosphate + ADP | cytosol | - | (c0003) or (c4990) | -
Dihydrodipicolinate synthase | pyruvate + L-aspartate 4-semialdehyde -> (2S,4S)-4-hydroxy-2,3,4,5-tetrahydrodipicolinate + H2O + H+ | cytosol | - | (c3006) or (c0761) | -
Dihydrodipicolinate reductase | (2S,4S)-4-hydroxy-2,3,4,5-tetrahydrodipicolinate + NAD(P)H + H+ -> (S)-2,3,4,5-tetrahydrodipicolinate + NAD(P)+ + H2O | cytosol | - | c0037 | -
2,3,4,5-tetrahydropyridine-2,6-dicarboxylate N-succinyltransferase | H2O + succinyl-CoA + (S)-2,3,4,5-tetrahydrodipicolinate -> N-succinyl-2-amino-6-ketopimelate + CoA | cytosol | - | c0201 | -
Succinyl-diaminopimelate desuccinylase | H2O + N-succinyl-L,L-2,6-diaminopimelate -> L,L-diaminopimelate + succinate | cytosol | - | c2999 | -
Diaminopimelate epimerase | L,L-diaminopimelate <-> meso-diaminopimelate | cytosol | - | c4730 | -
Diaminopimelate decarboxylase | meso-diaminopimelate + H+ -> L-lysine + CO2 | cytosol | - | c3435 | -

Genes: c4220, c0003, c4990, c3435, c4730, c3006, c0761, c0037, c2999, c0201